Biosynthesis of cofactors - Mycolicibacterium tokaiense (part 2 of 2)
KEGG pathway mty01240
Organism: Mycolicibacterium tokaiense (Prokaryotes > Bacteria > Actinomycetota > Mycolicibacterium)
Genes are placed on KEGG's reference pathway by orthology. The organism may not use every step.

[Riboflavin biosynthesis, plants and bacteria, GTP => riboflavin/FMN/FAD (module M00125, partly present)]
(9) FMN => FAD. ATP + FMN <=> Diphosphate + FAD (R00161, EC 2.7.7.2). Catalysed by riboflavin kinase / FMN adenylyltransferase: ribF.

[Menaquinone biosynthesis, chorismate (+ polyprenyl-PP) => menaquinol (module M00116, partly present)]
(1) Chorismate <=> Isochorismate. Reaction R01717. No gene is listed for this step.
(2) Isochorismate => 2-Succinyl-5-enolpyruvyl-6-hydroxy-3-cyclohexene-1-carboxylate. Isochorismate + 2-Oxoglutarate <=> 2-Succinyl-5-enolpyruvyl-6-hydroxy-3-cyclohexene-1-carboxylate + CO2 (R08165, EC 2.2.1.9). Catalysed by 2-succinyl-5-enolpyruvyl-6-hydroxy-3-cyclohexene-1-carboxylate synthase: menD (MTOK_30520).
(3) 2-Succinyl-5-enolpyruvyl-6-hydroxy-3-cyclohexene-1-carboxylate => (1R,6R)-6-Hydroxy-2-succinylcyclohexa-2,4-diene-1-carboxylate. Reaction R08166. No gene is listed for this step.
(4) (1R,6R)-6-Hydroxy-2-succinylcyclohexa-2,4-diene-1-carboxylate => 2-Succinylbenzoate. 2-Succinylbenzoate + H2O <=> (1R,6R)-6-Hydroxy-2-succinylcyclohexa-2,4-diene-1-carboxylate (R04031, EC 4.2.1.113). Catalysed by o-succinylbenzoate synthase: menC_1 (MTOK_13720), menC_2 (MTOK_30480).
(5) 2-Succinylbenzoate => 2-Succinylbenzoyl-CoA. ATP + 2-Succinylbenzoate + CoA <=> AMP + Diphosphate + 2-Succinylbenzoyl-CoA (R04030, EC 6.2.1.26). Catalysed by o-succinylbenzoate---CoA ligase: menE (MTOK_30220).
(6) 2-Succinylbenzoyl-CoA => 1,4-Dihydroxy-2-naphthoyl-CoA. 2-Succinylbenzoyl-CoA <=> 1,4-Dihydroxy-2-naphthoyl-CoA + H2O (R07263, EC 4.1.3.36). Catalysed by naphthoate synthase: menB (MTOK_30400).
(7) 1,4-Dihydroxy-2-naphthoyl-CoA => 1,4-Dihydroxy-2-naphthoate. 1,4-Dihydroxy-2-naphthoyl-CoA + H2O <=> 1,4-Dihydroxy-2-naphthoate + CoA (R07262, EC 3.1.2.28). Catalysed by 1,4-dihydroxy-2-naphthoyl-CoA hydrolase: MTOK_48840.
(8) 1,4-Dihydroxy-2-naphthoate + all-trans-Polyprenyl diphosphate => Demethylmenaquinol. all-trans-Polyprenyl diphosphate + 1,4-Dihydroxy-2-naphthoate <=> Demethylmenaquinol + Diphosphate + CO2 (R10757, EC 2.5.1.74). Catalysed by 1,4-dihydroxy-2-naphthoate polyprenyltransferase: menA (MTOK_29930).
(9) Demethylmenaquinol => Menaquinol. Demethylmenaquinol + S-Adenosyl-L-methionine <=> Menaquinol + S-Adenosyl-L-homocysteine (R09736, EC 2.1.1.163). Catalysed by demethylmenaquinone methyltransferase / 2-methoxy-6-polyprenyl-1,4-benzoquinol methylase: menG (MTOK_30570).

[De novo pyrimidine biosynthesis, glutamine (+ PRPP) => UMP (module M00051, partly present)]
(1) L-Glutamine => Carbamoyl phosphate. 2 ATP + L-Glutamine + HCO3- + H2O <=> 2 ADP + Orthophosphate + L-Glutamate + Carbamoyl phosphate (R00575, EC 6.3.5.5). Catalysed by carbamoyl-phosphate synthase large subunit: carB (MTOK_43720); carbamoyl-phosphate synthase small subunit: carA (MTOK_43710).
(2) Carbamoyl phosphate => N-Carbamoyl-L-aspartate. Carbamoyl phosphate + L-Aspartate <=> Orthophosphate + N-Carbamoyl-L-aspartate (R01397, EC 2.1.3.2). Catalysed by aspartate carbamoyltransferase catalytic subunit: pyrB (MTOK_43680).
(3) N-Carbamoyl-L-aspartate => (S)-Dihydroorotate. (S)-Dihydroorotate + H2O <=> N-Carbamoyl-L-aspartate (R01993, EC 3.5.2.3). Catalysed by dihydroorotase: pyrC (MTOK_43690), MTOK_55480.
(4) (S)-Dihydroorotate => Orotate. (S)-Dihydroorotate + Quinone <=> Orotate + Hydroquinone (R01868, EC 1.3.5.2). Catalysed by dihydroorotate dehydrogenase: pyrD (MTOK_54070).
(5) Orotate + 5-Phospho-alpha-D-ribose 1-diphosphate => Orotidine 5'-phosphate. Orotidine 5'-phosphate + Diphosphate <=> Orotate + 5-Phospho-alpha-D-ribose 1-diphosphate (R01870, EC 2.4.2.10). Catalysed by orotate phosphoribosyltransferase: pyrE (MTOK_08110).
(6) Orotidine 5'-phosphate => UMP. Orotidine 5'-phosphate <=> UMP + CO2 (R00965, EC 4.1.1.23). Catalysed by orotidine-5'-phosphate decarboxylase: pyrF (MTOK_43730).

[Thiamine biosynthesis, prokaryotes, AIR (+ DXP/glycine) => TMP/TPP (module M00895, partly present)]
(1) Sulfur-carrier protein => Adenylyl-[sulfur-carrier protein]. Reaction R07459. No gene is listed for this step.
(2) Adenylyl-[sulfur-carrier protein] => Thiocarboxy-[sulfur-carrier protein]. Reaction R07461. No gene is listed for this step.
(3) New starting compound: Glycine => Iminoglycine. Glycine + Oxygen <=> Iminoglycine + Hydrogen peroxide (R07463, EC 1.4.3.19). Catalysed by glycine oxidase: thiO (MTOK_07360).
(4) 1-Deoxy-D-xylulose 5-phosphate + Iminoglycine + Thiocarboxy-[sulfur-carrier protein] => 2-[(2R,5Z)-2-Carboxy-4-methylthiazol-5(2H)-ylidene]ethyl phosphate. 1-Deoxy-D-xylulose 5-phosphate + Iminoglycine + Thiocarboxy-[sulfur-carrier protein] <=> 2-[(2R,5Z)-2-Carboxy-4-methylthiazol-5(2H)-ylidene]ethyl phosphate + Sulfur-carrier protein + 2 H2O (R10247, EC 2.8.1.10). Catalysed by thiazole synthase: thiG (MTOK_07340).
(5) 2-[(2R,5Z)-2-Carboxy-4-methylthiazol-5(2H)-ylidene]ethyl phosphate => 2-(2-Carboxy-4-methylthiazol-5-yl)ethyl phosphate. Reaction R09977. No gene is listed for this step.
(6) New starting compound: Aminoimidazole ribotide => 4-Amino-2-methyl-5-(phosphooxymethyl)pyrimidine. Reaction R03472. No gene is listed for this step.
(7) 4-Amino-2-methyl-5-(phosphooxymethyl)pyrimidine => 4-Amino-5-hydroxymethyl-2-methylpyrimidine diphosphate. ATP + 4-Amino-2-methyl-5-(phosphooxymethyl)pyrimidine <=> ADP + 4-Amino-5-hydroxymethyl-2-methylpyrimidine diphosphate (R04509, EC 2.7.4.7). Catalysed by hydroxymethylpyrimidine/phosphomethylpyrimidine kinase: thiD_1 (MTOK_07020), thiD_2 (MTOK_08930).
(8) 4-Amino-5-hydroxymethyl-2-methylpyrimidine diphosphate + 2-(2-Carboxy-4-methylthiazol-5-yl)ethyl phosphate => Thiamin monophosphate. 4-Amino-5-hydroxymethyl-2-methylpyrimidine diphosphate + 2-(2-Carboxy-4-methylthiazol-5-yl)ethyl phosphate <=> Thiamin monophosphate + Diphosphate + CO2 (R10712, EC 2.5.1.3). Catalysed by thiamine-phosphate pyrophosphorylase: thiE (MTOK_07370).
(9) Thiamin monophosphate => Thiamin diphosphate. ATP + Thiamin monophosphate <=> ADP + Thiamin diphosphate (R00617, EC 2.7.4.16). Catalysed by thiamine-monophosphate kinase: thiL (MTOK_39660).

[Pantothenate biosynthesis, valine/L-aspartate => pantothenate (module M00119, partly present)]
(1) L-Valine <=> 3-Methyl-2-oxobutanoic acid. L-Valine + 2-Oxoglutarate <=> 3-Methyl-2-oxobutanoic acid + L-Glutamate (R01214, EC 2.6.1.42). Catalysed by branched-chain amino acid aminotransferase: MTOK_00230, ilvE (MTOK_55260).
(2) 3-Methyl-2-oxobutanoic acid => 2-Dehydropantoate. 5,10-Methylenetetrahydrofolate + 3-Methyl-2-oxobutanoic acid + H2O <=> Tetrahydrofolate + 2-Dehydropantoate (R01226, EC 2.1.2.11). Catalysed by 3-methyl-2-oxobutanoate hydroxymethyltransferase: panB (MTOK_55750).
(3) 2-Dehydropantoate => (R)-Pantoate. (R)-Pantoate + NADP+ <=> 2-Dehydropantoate + NADPH + H+ (R02472, EC 1.1.1.169). Catalysed by 2-dehydropantoate 2-reductase: MTOK_36440, MTOK_41600.
(4) New starting compound: L-Aspartate => beta-Alanine. Reaction R00489. No gene is listed for this step.
(5) (R)-Pantoate + beta-Alanine => Pantothenate. ATP + (R)-Pantoate + beta-Alanine <=> AMP + Diphosphate + Pantothenate (R02473, EC 6.3.2.1). Catalysed by pantoate--beta-alanine ligase: panC (MTOK_21490).

[Molybdenum cofactor biosynthesis, GTP => molybdenum cofactor (module M00880, partly present)]
(1) GTP => (8S)-3',8-Cyclo-7,8-dihydroguanosine 5'-triphosphate. GTP + S-Adenosyl-L-methionine + Reduced acceptor <=> (8S)-3',8-Cyclo-7,8-dihydroguanosine 5'-triphosphate + 5'-Deoxyadenosine + L-Methionine + Acceptor (R09394, EC 4.1.99.22). Catalysed by GTP 3',8-cyclase: moaA (MTOK_25890).
(2) (8S)-3',8-Cyclo-7,8-dihydroguanosine 5'-triphosphate => Precursor Z. (8S)-3',8-Cyclo-7,8-dihydroguanosine 5'-triphosphate + H2O <=> Precursor Z + Diphosphate (R11372, EC 4.6.1.17). Catalysed by cyclic pyranopterin monophosphate synthase: moaC2 (MTOK_25840).
(3) Precursor Z => Molybdopterin. Precursor Z + 2 Thiocarboxy-[sulfur-carrier protein] <=> Molybdopterin + 2 Sulfur-carrier protein (R09395, EC 2.8.1.12). Catalysed by molybdopterin synthase catalytic subunit: moaE (MTOK_25860).
(4) Molybdopterin => Adenylated molybdopterin. Reaction R09726. No gene is listed for this step.
(5) Adenylated molybdopterin => Molybdoenzyme molybdenum cofactor. Adenylated molybdopterin + Molybdate <=> Molybdoenzyme molybdenum cofactor + AMP + H2O (R09735, EC 2.10.1.1). Catalysed by molybdopterin molybdotransferase: MTOK_28270, MTOK_28770.

[C1-unit interconversion, prokaryotes (module M00140, partly present)]
(1) Tetrahydrofolate => 5,10-Methylenetetrahydrofolate. 5,10-Methylenetetrahydrofolate + Glycine + H2O <=> Tetrahydrofolate + L-Serine (R00945, EC 2.1.2.1). Catalysed by glycine hydroxymethyltransferase: glyA (MTOK_05280).
(2) 5,10-Methylenetetrahydrofolate <=> 5,10-Methenyltetrahydrofolate. 5,10-Methylenetetrahydrofolate + NADP+ <=> 5,10-Methenyltetrahydrofolate + NADPH (R01220, EC 1.5.1.5). Catalysed by methylenetetrahydrofolate dehydrogenase (NADP+) / methenyltetrahydrofolate cyclohydrolase: folD (MTOK_33880).
(3) 5,10-Methenyltetrahydrofolate <=> 10-Formyltetrahydrofolate. 5,10-Methenyltetrahydrofolate + H2O <=> 10-Formyltetrahydrofolate + H+ (R01655, EC 3.5.4.9). Catalysed by methylenetetrahydrofolate dehydrogenase (NADP+) / methenyltetrahydrofolate cyclohydrolase: folD.
(4) 10-Formyltetrahydrofolate => Tetrahydrofolate. Reaction R00943. No gene is listed for this step.

[Further reactions]
- Cobalt-sirohydrochlorin => Cobalt-factor III. Cobalt-sirohydrochlorin + S-Adenosyl-L-methionine <=> Cobalt-factor III + S-Adenosyl-L-homocysteine (R05808, EC 2.1.1.151). Catalysed by precorrin-2 C20-methyltransferase / precorrin-3B C17-methyltransferase: MTOK_53320.
- Cobalt-precorrin 4 => Cobalt-precorrin 5A. Cobalt-precorrin 4 + S-Adenosyl-L-methionine <=> Cobalt-precorrin 5A + S-Adenosyl-L-homocysteine (R05810, EC 2.1.1.271). Catalysed by precorrin-4/cobalt-precorrin-4 C11-methyltransferase: cobM.
- Cobalt-precorrin 6 => Cobalt-dihydro-precorrin 6. Cobalt-precorrin 6 + NADH + H+ <=> Cobalt-dihydro-precorrin 6 + NAD+ (R05812, EC 1.3.1.106). Catalysed by precorrin-6A/cobalt-precorrin-6A reductase: cobK.
- Cobalt-dihydro-precorrin 6 => Cobalt-precorrin 7. Cobalt-dihydro-precorrin 6 + S-Adenosyl-L-methionine <=> Cobalt-precorrin 7 + S-Adenosyl-L-homocysteine + CO2 (R07774, EC 2.1.1.196). Catalysed by precorrin-6B C5,15-methyltransferase / cobalt-precorrin-6B C5,C15-methyltransferase: cobL.
- Cobalt-precorrin 7 => Cobalt-precorrin 8. Cobalt-precorrin 7 + S-Adenosyl-L-methionine <=> Cobalt-precorrin 8 + S-Adenosyl-L-homocysteine (R07775, EC 2.1.1.289). Catalysed by precorrin-6B C5,15-methyltransferase / cobalt-precorrin-6B C5,C15-methyltransferase: cobL.
- Cobalt-precorrin 8 <=> Cobyrinate (R05814, EC 5.4.99.60). Catalysed by precorrin-8X/cobalt-precorrin-8 methylmutase: cobH.
- Cobyrinate => Cob(II)yrinate a,c diamide. Cobyrinate + 2 L-Glutamine + 2 ATP + 2 H2O <=> Cob(II)yrinate a,c diamide + 2 L-Glutamate + 2 ADP + 2 Orthophosphate (R05815, EC 6.3.5.11). Catalysed by cobyrinic acid a,c-diamide synthase: cobB_2.
- Malonyl-[acp] methyl ester => 3-Ketoglutaryl-[acp] methyl ester. Malonyl-[acp] methyl ester + Malonyl-[acyl-carrier protein] <=> 3-Ketoglutaryl-[acp] methyl ester + CO2 + Acyl-carrier protein (R10115, EC 2.3.1.179). Catalysed by 3-oxoacyl-[acyl-carrier-protein] synthase II: fabF-1 (MTOK_34630).
- 3-Ketoglutaryl-[acp] methyl ester => 3-Hydroxyglutaryl-[acp] methyl ester. 3-Ketoglutaryl-[acp] methyl ester + NADPH + H+ <=> 3-Hydroxyglutaryl-[acp] methyl ester + NADP+ (R10116, EC 1.1.1.100). Catalysed by 3-oxoacyl-[acyl-carrier protein] reductase: fabG4 (MTOK_10270), MTOK_12090, fabG_1 (MTOK_14570), MTOK_14760, MTOK_14860, MTOK_15010, MTOK_15730, MTOK_16250, MTOK_19280, fabG2 (MTOK_23700), MTOK_23790, MTOK_23850, MTOK_34170, MTOK_34620, MTOK_36670.
- Glutaryl-[acp] methyl ester => 3-Ketopimeloyl-[acp] methyl ester. Glutaryl-[acp] methyl ester + Malonyl-[acyl-carrier protein] <=> 3-Ketopimeloyl-[acp] methyl ester + CO2 + Acyl-carrier protein (R10119, EC 2.3.1.179). Catalysed by 3-oxoacyl-[acyl-carrier-protein] synthase II: fabF-1.
- 3-Ketopimeloyl-[acp] methyl ester => 3-Hydroxypimeloyl-[acp] methyl ester. 3-Ketopimeloyl-[acp] methyl ester + NADPH + H+ <=> 3-Hydroxypimeloyl-[acp] methyl ester + NADP+ (R10120, EC 1.1.1.100). Catalysed by 3-oxoacyl-[acyl-carrier protein] reductase: fabG4, MTOK_12090, fabG_1, MTOK_14760, MTOK_14860, MTOK_15010, MTOK_15730, MTOK_16250, MTOK_19280, fabG2, MTOK_23790, MTOK_23850, MTOK_34170, MTOK_34620, MTOK_36670.
- 2-Methoxy-6-all-trans-polyprenyl-1,4-benzoquinol => 5-Methoxy-2-methyl-3-(all-trans-polyprenyl)benzene-1,4-diol. S-Adenosyl-L-methionine + 2-Methoxy-6-all-trans-polyprenyl-1,4-benzoquinol <=> S-Adenosyl-L-homocysteine + 5-Methoxy-2-methyl-3-(all-trans-polyprenyl)benzene-1,4-diol (R09737, EC 2.1.1.201). Catalysed by demethylmenaquinone methyltransferase / 2-methoxy-6-polyprenyl-1,4-benzoquinol methylase: menG.
- D-Fructose 6-phosphate => D-Mannose 6-phosphate. D-Mannose 6-phosphate <=> D-Fructose 6-phosphate (R00772, EC 5.3.1.8). Catalysed by mannose-6-phosphate isomerase: manA (MTOK_35200).
- D-Mannose 1-phosphate => GDP-mannose. GTP + D-Mannose 1-phosphate <=> Diphosphate + GDP-mannose (R00885, EC 2.7.7.13). Catalysed by mannose-1-phosphate guanylyltransferase: manB_1 (MTOK_35110).
- D-Glucose 1-phosphate => UDP-glucose. UTP + D-Glucose 1-phosphate <=> Diphosphate + UDP-glucose (R00289, EC 2.7.7.9). Catalysed by UTP--glucose-1-phosphate uridylyltransferase: galU (MTOK_28260).
- UDP-glucose => UDP-glucuronate. UDP-glucose + H2O + 2 NAD+ <=> UDP-glucuronate + 2 NADH + 2 H+ (R00286, EC 1.1.1.22). Catalysed by UDPglucose 6-dehydrogenase: MTOK_08890.
- L-Gulonate => L-Gulono-1,4-lactone. L-Gulono-1,4-lactone + H2O <=> L-Gulonate (R02933, EC 3.1.1.17). Catalysed by gluconolactonase: MTOK_16260.
- 2-Oxo-3-hydroxy-4-phosphobutanoate <=> O-Phospho-4-hydroxy-L-threonine. O-Phospho-4-hydroxy-L-threonine + 2-Oxoglutarate <=> 2-Oxo-3-hydroxy-4-phosphobutanoate + L-Glutamate (R05085, EC 2.6.1.52). Catalysed by phosphoserine aminotransferase: serC (MTOK_26090).
- Pyridoxine phosphate => Pyridoxal phosphate. Pyridoxine phosphate + Oxygen <=> Hydrogen peroxide + Pyridoxal phosphate (R00278, EC 1.4.3.5). Catalysed by pyridoxamine 5'-phosphate oxidase: pdxH_1 (MTOK_26170), pdxH_2 (MTOK_51530).
- (2S)-2-Phospholactate => (2S)-Lactyl-2-diphospho-5'-guanosine. (2S)-2-Phospholactate + GTP <=> (2S)-Lactyl-2-diphospho-5'-guanosine + Diphosphate (R09397, EC 2.7.7.68). Catalysed by 2-phospho-L-lactate/phosphoenolpyruvate guanylyltransferase: cofC (MTOK_39600).
- (2S)-Lactyl-2-diphospho-5'-guanosine + 7,8-Didemethyl-8-hydroxy-5-deazariboflavin => Coenzyme F420-0. 7,8-Didemethyl-8-hydroxy-5-deazariboflavin + (2S)-Lactyl-2-diphospho-5'-guanosine <=> Coenzyme F420-0 + GMP (R09398, EC 2.7.8.28). Catalysed by LPPG:FO 2-phospho-L-lactate transferase: cofD (MTOK_35140).
- (2R)-3-Sulfolactate => 3-Sulfopyruvate. (2R)-3-Sulfolactate + NAD+ <=> 3-Sulfopyruvate + NADH + H+ (R07136, EC 1.1.1.337). Catalysed by L-2-hydroxycarboxylate dehydrogenase (NAD+): MTOK_02180.
- 3-Aminopropanal => beta-Alanine. 3-Aminopropanal + NAD+ + H2O <=> beta-Alanine + NADH + H+ (R00904, EC 1.2.1.3). Catalysed by aldehyde dehydrogenase (NAD+): MTOK_10460, MTOK_11470, MTOK_23600, MTOK_48680.
- 8-Amino-7-(carboxyamino)nonanoate => Dethiobiotin. 8-Amino-7-(carboxyamino)nonanoate + ATP <=> Dethiobiotin + ADP + Orthophosphate (R12934, EC 6.3.3.3). Catalysed by dethiobiotin synthetase: bioD.
- L-Glutamate => gamma-L-Glutamyl-L-cysteine. ATP + L-Glutamate + L-Cysteine <=> ADP + Orthophosphate + gamma-L-Glutamyl-L-cysteine (R00894, EC 6.3.2.2). Catalysed by glutamate---cysteine ligase: egtA (MTOK_19890).
- D-Ribose 5-phosphate + D-Glyceraldehyde 3-phosphate + L-Glutamine => Pyridoxal phosphate. D-Ribose 5-phosphate + D-Glyceraldehyde 3-phosphate + L-Glutamine <=> Pyridoxal phosphate + L-Glutamate + 3 H2O + Orthophosphate (R10089, EC 4.3.3.6). Catalysed by pyridoxal 5'-phosphate synthase pdxS subunit: pdxS (MTOK_42730); pyridoxal 5'-phosphate synthase pdxT subunit: pdxT (MTOK_42750).
- Chorismate => 4-Amino-4-deoxychorismate. Chorismate + L-Glutamine <=> 4-Amino-4-deoxychorismate + L-Glutamate (R01716, EC 2.6.1.85). Catalysed by para-aminobenzoate synthetase component II: MTOK_17010; para-aminobenzoate synthetase component I: pabB (MTOK_28440).
- 4-Amino-4-deoxychorismate => 4-Aminobenzoate. 4-Amino-4-deoxychorismate <=> 4-Aminobenzoate + Pyruvate (R05553, EC 4.1.3.38). Catalysed by 4-amino-4-deoxychorismate lyase: MTOK_24390.
- Phylloquinone => Phylloquinol. Phylloquinone + NADH + H+ <=> Phylloquinol + NAD+ (R03816, EC 1.6.5.2). Catalysed by NAD(P)H dehydrogenase (quinone): MTOK_46310; NAD(P)H dehydrogenase (quinone): wrbA (MTOK_09220).
- Heme => Heme O. Heme + H2O + trans,trans-Farnesyl diphosphate <=> Heme O + Diphosphate (R07411, EC 2.5.1.141). Catalysed by heme o synthase: ctaB (MTOK_44400).
- Heme O => Heme A. Heme O + H2O + 2 Acceptor <=> Heme A + 2 Reduced acceptor (R07412, EC 1.17.99.9). Catalysed by heme a synthase: MTOK_44430.
- GTP => 7,8-Dihydroneopterin 3'-triphosphate. GTP + H2O <=> 7,8-Dihydroneopterin 3'-triphosphate + Formate (R00424, EC 3.5.4.16). Catalysed by GTP cyclohydrolase IA: folE.
- 4-Methyl-5-(2-phosphooxyethyl)thiazole + 4-Amino-5-hydroxymethyl-2-methylpyrimidine diphosphate => Thiamin monophosphate. 4-Amino-5-hydroxymethyl-2-methylpyrimidine diphosphate + 4-Methyl-5-(2-phosphooxyethyl)thiazole <=> Diphosphate + Thiamin monophosphate (R03223, EC 2.5.1.3). Catalysed by thiamine-phosphate pyrophosphorylase: thiE.
- Menaquinone => Menaquinol. Menaquinone + H+ + NADH <=> Menaquinol + NAD+ (R02964, EC 1.6.5.2). Catalysed by NAD(P)H dehydrogenase (quinone): MTOK_46310; NAD(P)H dehydrogenase (quinone): wrbA.
- NAD+ => NADP+. ATP + NAD+ <=> ADP + NADP+ (R00104, EC 2.7.1.23). Catalysed by NAD+ kinase: ppnK (MTOK_51020).
- Dihydrofolate <=> Folate. Dihydrofolate + NAD+ <=> Folate + NADH + H+ (R02235, EC 1.5.1.3). Catalysed by dihydrofolate reductase: folA.
- Folate => Tetrahydrofolate. Tetrahydrofolate + 2 NAD+ <=> Folate + 2 NADH + 2 H+ (R00937, EC 1.5.1.3). Catalysed by dihydrofolate reductase: folA.
- Tetrahydrofolate <=> THF-L-glutamate. ATP + Tetrahydrofolate + L-Glutamate <=> ADP + Orthophosphate + THF-L-glutamate (R00942, EC 6.3.2.17). Catalysed by dihydrofolate synthase / folylpolyglutamate synthase: MTOK_59860.
- Folate => Tetrahydrofolate. Tetrahydrofolate + 2 NADP+ <=> Folate + 2 NADPH + 2 H+ (R00940, EC 1.5.1.3). Catalysed by dihydrofolate reductase: folA.
- Dihydrofolate <=> Folate. Dihydrofolate + NADP+ <=> Folate + NADPH + H+ (R02236, EC 1.5.1.3). Catalysed by dihydrofolate reductase: folA.
- Thiamine => 5-(2-Hydroxyethyl)-4-methylthiazole + 4-Amino-5-hydroxymethyl-2-methylpyrimidine. Thiamine + H2O <=> 4-Amino-5-hydroxymethyl-2-methylpyrimidine + 5-(2-Hydroxyethyl)-4-methylthiazole + H+ (R02133, EC 3.5.99.2). Catalysed by thiaminase (transcriptional activator TenA): MTOK_47530.
- 4-Amino-5-hydroxymethyl-2-methylpyrimidine => 4-Amino-2-methyl-5-(phosphooxymethyl)pyrimidine. ATP + 4-Amino-5-hydroxymethyl-2-methylpyrimidine <=> ADP + 4-Amino-2-methyl-5-(phosphooxymethyl)pyrimidine (R03471, EC 2.7.1.49). Catalysed by hydroxymethylpyrimidine/phosphomethylpyrimidine kinase: thiD_1, thiD_2.
- Enzyme N6-(dihydrolipoyl)lysine <=> Enzyme N6-(lipoyl)lysine. Enzyme N6-(dihydrolipoyl)lysine + NAD+ <=> Enzyme N6-(lipoyl)lysine + NADH + H+ (R07618, EC 1.8.1.4). Catalysed by dihydrolipoyl dehydrogenase: lpdA (MTOK_29230).
- L-Methionine => S-Adenosyl-L-methionine. Orthophosphate + Diphosphate + S-Adenosyl-L-methionine <=> ATP + L-Methionine + H2O (R00177, EC 2.5.1.6). Catalysed by S-adenosylmethionine synthetase: metK (MTOK_43800).
- Nicotinamide => Nicotinate. Nicotinamide + H2O <=> Nicotinate + Ammonia (R01268, EC 3.5.1.19). Catalysed by nicotinamidase/pyrazinamidase: MTOK_52970.
- Nicotinate => Nicotinate D-ribonucleotide. Nicotinate D-ribonucleotide + Diphosphate + ADP + Orthophosphate <=> Nicotinate + 5-Phospho-alpha-D-ribose 1-diphosphate + ATP + H2O + H+ (R01724, EC 6.3.4.21). Catalysed by nicotinate phosphoribosyltransferase: pncB (MTOK_01010).
- Cob(I)alamin => Cobamide coenzyme. ATP + Cob(I)alamin <=> Triphosphate + Cobamide coenzyme (R01492, EC 2.5.1.17). Catalysed by cob(I)alamin adenosyltransferase: MTOK_01200; cob(I)alamin adenosyltransferase: cobO.
- L-Cysteine => [Enzyme]-S-sulfanylcysteine. [Enzyme]-cysteine + L-Cysteine <=> [Enzyme]-S-sulfanylcysteine + L-Alanine (R07460, EC 2.8.1.7). Catalysed by cysteine desulfurase: MTOK_39070.
- Reduced FMN => Dimethylbenzimidazole. Reduced FMN + Oxygen <=> Dimethylbenzimidazole + D-Erythrose 4-phosphate + H2O (R09083, EC 1.13.11.79). Catalysed by 5,6-dimethylbenzimidazole synthase: bluB (MTOK_21880).
- 7,8-Dihydrobiopterin => Tetrahydrobiopterin. Tetrahydrobiopterin + NADP+ <=> 7,8-Dihydrobiopterin + NADPH + H+ (R11765, EC 1.5.1.3). Catalysed by dihydrofolate reductase: folA.
- THF-polyglutamate <=> THF-polyglutamate. ATP + THF-polyglutamate(n) + L-Glutamate <=> ADP + Orthophosphate + THF-polyglutamate(n+1) (R04241, EC 6.3.2.17). Catalysed by dihydrofolate synthase / folylpolyglutamate synthase: MTOK_59860.

[Modules complete in this genome]
- Tetrahydrofolate biosynthesis, GTP => THF (M00126)
- Adenine ribonucleotide biosynthesis, IMP => ADP,ATP (M00049)
- Pyrimidine ribonucleotide biosynthesis, UMP => UDP/UTP,CDP/CTP (M00052)
- NAD biosynthesis, aspartate => quinolinate => NAD (M00115)
- Coenzyme A biosynthesis, pantothenate => CoA (M00120)
- Cobalamin biosynthesis, cobyrinate a,c-diamide => cobalamin (M00122)
- Biotin biosynthesis, pimeloyl-ACP/CoA => biotin (M00123)
- Siroheme biosynthesis, glutamyl-tRNA => siroheme (M00846)
- Lipoic acid biosynthesis, plants and bacteria, octanoyl-ACP => dihydrolipoyl-E2/H (M00881)
- Heme biosynthesis, bacteria, glutamyl-tRNA => coproporphyrin III => heme (M00926)
- Pyridoxal phosphate biosynthesis, R5P + glyceraldehyde-3P + glutamine => pyridoxal-P (M00916)
